MetaCyc:phytyl diphosphate biosynthesis in Arabidopsis thaliana
Subsystem of Model Exported from COBRA Toolbox (emilpaulitz/PCM), a genome-scale metabolic model of Arabidopsis thaliana. It holds 3 reactions and 10 genes.

- NADPH + H+, proton + Dihydrogeranylgeranyl diphosphate -> NADP+ + Tetrahydrogeranylgeranyl diphosphate in the chloroplast. tetrahydrogeranylgeranyl-diphosphate:NADP+ oxidoreductase (EC 1.3.1.-), encoded by POR C [At1g03630] or AT1G15710 [At1g15710] or MOD1 [At2g05990] or AT4G13010 [At4g13010] or AOR [At1g23740] or AT1G74470 [At1g74470] or PORB [At4g27440] or PYD1 [At3g17810] or PORA [At5g54190] or PCB2 [At5g18660]. Imported from aragem model, gpr from Uniprot
- NADPH + Tetrahydrogeranylgeranyl diphosphate -> NADP+ + 2 H+, proton + [PR010401] Phytyl_diphosphate in the chloroplast. phytyl-diphosphate:NADP+ oxidoreductase (EC 1.3.1.-), encoded by POR C [At1g03630] or AT1G15710 [At1g15710] or MOD1 [At2g05990] or AT4G13010 [At4g13010] or AOR [At1g23740] or AT1G74470 [At1g74470] or PORB [At4g27440] or PYD1 [At3g17810] or PORA [At5g54190] or PCB2 [At5g18660]. Imported from aragem model, gpr from Uniprot
- NADPH + 4 H+, proton + Geranylgeranyl_diphosphate -> NADP+ + Dihydrogeranylgeranyl diphosphate in the chloroplast. dihydrogeranylgeranyl-diphosphate:NADP+ oxidoreductase (EC 1.3.1.-), encoded by POR C [At1g03630] or AT1G15710 [At1g15710] or MOD1 [At2g05990] or AT4G13010 [At4g13010] or AOR [At1g23740] or AT1G74470 [At1g74470] or PORB [At4g27440] or PYD1 [At3g17810] or PORA [At5g54190] or PCB2 [At5g18660]. Imported from aragem model, gpr from Uniprot